Tyrosine metabolism in Staphylococcus aureus M0586
Subsystem of AGORA2 Staphylococcus aureus M0586, a genome-scale metabolic model of Staphylococcus aureus M0586, version 2.01. It holds 3 reactions and 4 genes.

1. prephenate dehydrogenase (PPND), EC 1.3.1.12
   NAD+ + Prephenate → 3-(4-hydroxyphenyl)pyruvate + CO2 + NADH  (cytosol)
   Genes: 1158538.3.2015_15.peg

2. Tyrosine Transaminase (TYRTA), EC 2.6.1.1, 2.6.1.5, 2.6.1.57, 2.6.1.9
   2-Oxoglutarate + L-tyrosine ⇌ 3-(4-hydroxyphenyl)pyruvate + L-glutamate  (cytosol)
   Genes: 1158538.3.1362_17.peg or 1158538.3.2629_21.peg

3. PrephenateNADP+ oxidoreductase(decarboxylating) (PPND2), EC 1.3.1.13
   NADP+ + Prephenate → 3-(4-hydroxyphenyl)pyruvate + CO2 + NADPH  (cytosol)
   Genes: UIO_RS14125